AGORA2 Enterococcus faecalis OG1X: Tyrosine metabolism
Organism: Enterococcus faecalis OG1X
7 reactions and 15 genes.

1. 3, 4-Dihydroxyphenylethyleneglycol:NAD+ Oxidoreductase (34DHOXPEGOX), EC 1.1.1.1
   3,4-Dihydroxymandelaldehyde + proton + Nicotinamide adenine dinucleotide - reduced <=> 3,4-Dihydroxyphenylethyleneglycol + Nicotinamide adenine dinucleotide  (cytosol)
   Genes: WP_002359028.1 or OG1X_RS13265 or WP_002382342.1 or OG1X_RS07995 or OG1X_RS14280 or WP_002413867.1

2. 3-Hydroxy-L-Tyrosine Carboxy-Lyase (3HLYTCL), EC 4.1.1.28
   L-dopa + proton => Carbon dioxide + Dopamine  (cytosol)
   Genes: 1027372.3.633.peg

3. prephenate dehydrogenase (PPND), EC 1.3.1.12
   Nicotinamide adenine dinucleotide + Prephenate => 3-(4-hydroxyphenyl)pyruvate + Carbon dioxide + Nicotinamide adenine dinucleotide - reduced  (cytosol)
   Genes: 1027372.3.439_15.peg

4. Tyrosine Transaminase (TYRTA), EC 2.6.1.1, 2.6.1.5, 2.6.1.57, 2.6.1.9
   2-Oxoglutarate + L-tyrosine <=> 3-(4-hydroxyphenyl)pyruvate + L-glutamate  (cytosol)
   Genes: 1027372.3.1216_21.peg or 1027372.3.2372_21.peg or 1027372.3.2373_21.peg or 1027372.3.873_21.peg

5. PrephenateNADP+ oxidoreductase(decarboxylating) (PPND2), EC 1.3.1.13
   Nicotinamide adenine dinucleotide phosphate + Prephenate => 3-(4-hydroxyphenyl)pyruvate + Carbon dioxide + Nicotinamide adenine dinucleotide phosphate - reduced  (cytosol)
   Genes: WP_002357581.1 or OG1X_RS05715

6. ATP:[protein]-L-tyrosine O-phosphotransferase (receptor-type) (PTPT)
   ATP + proton + Protein tyrosine <=> Protein Tyrosine Phosphate + ADP  (cytosol)
   Genes: WP_002413998.1

7. L-Tyrosine Carboxy-Lyase (TYRCBOX), EC 4.1.1.25, 4.1.1.28
   proton + L-tyrosine => Carbon dioxide + Tyramine  (cytosol)
   Genes: 1027372.3.633.peg